One subsystem of EMBL GEMs Porphyromonas endodontalis ATCC 35406, a genome-scale metabolic model of Porphyromonas endodontalis ATCC 35406: 20 reactions and 19 genes.
The model file names no subsystems; reactions are grouped by the subsystem or pathway that their identifiers have in BiGG, VMH, KEGG or MetaCyc, so a group may be only a fragment of its pathway.

reaction | equation | compartment | EC | gene rule | PMID
Adenylosuccinate synthase | L-Aspartate + GTP + IMP → N6-(1,2-Dicarboxyethyl)-AMP + GDP + 2 H+ + Phosphate | cytosol | 6.3.4.4 | LA319_RS04595 | -
Adenylsuccinate lyase | N6-(1,2-Dicarboxyethyl)-AMP ⇌ AMP + Fumarate | cytosol | 4.3.2.2 | purB | -
Adenylosuccinate lyase | (S)-2-[5-Amino-1-(5-phospho-D-ribosyl)imidazole-4-carboxamido]succinate ⇌ 5-Amino-1-(5-Phospho-D-ribosyl)imidazole-4-carboxamide + Fumarate | cytosol | 4.3.2.2 | purB | -
Phosphoribosylaminoimidazolecarboxamide formyltransferase | 10-Formyltetrahydrofolate + 5-Amino-1-(5-Phospho-D-ribosyl)imidazole-4-carboxamide ⇌ 5-Formamido-1-(5-phospho-D-ribosyl)imidazole-4-carboxamide + 5,6,7,8-Tetrahydrofolate | cytosol | 2.1.2.3 | purH | -
IMP cyclohydrolase | H2O + IMP ⇌ 5-Formamido-1-(5-phospho-D-ribosyl)imidazole-4-carboxamide | cytosol | 3.5.4.10 | purH | -
Phosphoribosylglycinamide formyltransferase | 10-Formyltetrahydrofolate + N1-(5-Phospho-D-ribosyl)glycinamide ⇌ N2-Formyl-N1-(5-phospho-D-ribosyl)glycinamide + H+ + 5,6,7,8-Tetrahydrofolate | cytosol | 2.1.2.2 | purN | -
Phosphoribosylformylglycinamidine synthase | ATP + N2-Formyl-N1-(5-phospho-D-ribosyl)glycinamide + L-Glutamine + H2O → ADP + 2-(Formamido)-N1-(5-phospho-D-ribosyl)acetamidine + L-Glutamate + H+ + Phosphate | cytosol | 6.3.5.3 | purL | -
Aspartate carbamoyltransferase | L-Aspartate + Carbamoyl phosphate → N-Carbamoyl-L-aspartate + H+ + Phosphate | cytosol | 2.1.3.2 | pyrB or carB or (LA319_RS02360 and pyrB) | -
Dihydroorotase | (S)-Dihydroorotate + H2O ⇌ N-Carbamoyl-L-aspartate + H+ | cytosol | 3.5.2.3 | LA319_RS07210 or carB | -
Dihydroorotic acid (menaquinone-8) | (S)-Dihydroorotate + Menaquinone 8 → Menaquinol 8 + Orotate | cytosol | - | LA319_RS06695 and LA319_RS06690 | -
Orotate phosphoribosyltransferase | Orotidine 5'-phosphate + Diphosphate ⇌ Orotate + 5-Phospho-alpha-D-ribose 1-diphosphate | cytosol | 2.4.2.10 | pyrE | -
Glutamine phosphoribosyldiphosphate amidotransferase | L-Glutamine + H2O + 5-Phospho-alpha-D-ribose 1-diphosphate → L-Glutamate + Diphosphate + 5-Phospho-beta-D-ribosylamine | cytosol | 2.4.2.14 | LA319_RS06250 | -
Phosphoribosylglycinamide synthase | ATP + Glycine + 5-Phospho-beta-D-ribosylamine ⇌ ADP + N1-(5-Phospho-D-ribosyl)glycinamide + H+ + Phosphate | cytosol | 6.3.4.13 | WP_004334572.1 | -
Dihydoorotic acid dehydrogenase  irreversible | (S)-Dihydroorotate + O2 → Hydrogen peroxide + Orotate | cytosol | 1.3.99.11 | LA319_RS06695 and LA319_RS06690 | -
IMP dehydrogenase | H2O + IMP + NAD+ → H+ + NADH + Xanthosine 5'-phosphate | cytosol | 1.1.1.205 | LA319_RS08790 | -
GMP synthase | ATP + Ammonium + Xanthosine 5'-phosphate → AMP + GMP + 2 H+ + Diphosphate | cytosol | 6.3.5.2 | guaA | -
Guanylate kinase  GMPdATP | DATP + GMP ⇌ DADP + GDP | cytosol | 2.7.4.8 | gmk | -
GMP synthase | ATP + L-Glutamine + H2O + Xanthosine 5'-phosphate → AMP + L-Glutamate + GMP + 2 H+ + Diphosphate | cytosol | 6.3.5.2 | guaA | -
Orotidine-5'-phosphate decarboxylase | H+ + Orotidine 5'-phosphate → CO2 + UMP | cytosol | 4.1.1.23 | pyrF | -
Phosphoribosylaminoimidazolesuccinocarboxamide synthase | 5-amino-1-(5-phospho-D-ribosyl)imidazole-4-carboxylate + L-Aspartate + ATP → (S)-2-[5-Amino-1-(5-phospho-D-ribosyl)imidazole-4-carboxamido]succinate + ADP + H+ + Phosphate | cytosol | 6.3.2.6 | LA319_RS01345 | -

Subsystem: Purine and Pyrimidine Biosynthesis